Reactions with no subsystem in Saccharomyces cerevisiae S288C (part 10 of 15)
Subsystem of The Consensus Genome-Scale Metabolic Model of Yeast (SysBioChalmers/MESBcourse), a genome-scale metabolic model of Saccharomyces cerevisiae S288C. It holds 2346 reactions and 872 genes.

1531. MLCL (1-16:1, 2-18:1, 4-18:1):PC (1-18:1, 2-16:1) acyltransferase, mitochondrial membrane (r_2807), EC 2.3.1.23
   monolysocardiolipin (1-16:1, 2-18:1, 4-18:1) + phosphatidylcholine (1-18:1, 2-16:1) <-> cardiolipin (1-16:1, 2-18:1, 3-16:1, 4-18:1) + 1-acylglycerophosphocholine (18:1)  (mitochondrial membrane)
   Genes: TAZ1

1532. MLCL (2-18:1, 3-18:0, 4-16:1):PC (1-18:1, 2-18:1) acyltransferase, mitochondrial membrane (r_2691), EC 2.3.1.23
   monolysocardiolipin (2-18:1, 3-18:0, 4-16:1) + phosphatidylcholine (1-18:1, 2-18:1) <-> 1-acylglycerophosphocholine (18:1) + cardiolipin (1-18:1, 2-18:1, 3-18:0, 4-16:1)  (mitochondrial membrane)
   Genes: TAZ1

1533. MLCL (2-18:1, 3-18:1, 4-16:1):PC (1-18:1, 2-18:1) acyltransferase, mitochondrial membrane (r_2699), EC 2.3.1.23
   monolysocardiolipin (2-18:1, 3-18:1, 4-16:1) + phosphatidylcholine (1-18:1, 2-18:1) <-> 1-acylglycerophosphocholine (18:1) + cardiolipin (1-18:1, 2-18:1, 3-18:1, 4-16:1)  (mitochondrial membrane)
   Genes: TAZ1

1534. MLCL (2-18:1, 3-16:0, 4-18:1):PC (1-18:1, 2-16:1) acyltransferase, mitochondrial membrane (r_2703), EC 2.3.1.23
   monolysocardiolipin (2-18:1, 3-16:0, 4-18:1) + phosphatidylcholine (1-18:1, 2-16:1) <-> cardiolipin (1-16:1, 2-18:1, 3-16:0, 4-18:1) + 1-acylglycerophosphocholine (18:1)  (mitochondrial membrane)
   Genes: TAZ1

1535. MLCL (2-18:1, 3-16:0, 4-18:1):PC (1-16:0, 2-16:1) acyltransferase, mitochondrial membrane (r_2700), EC 2.3.1.23
   monolysocardiolipin (2-18:1, 3-16:0, 4-18:1) + phosphatidylcholine (1-16:0, 2-16:1) <-> cardiolipin (1-16:1, 2-18:1, 3-16:0, 4-18:1) + 1-acylglycerophosphocholine (16:0)  (mitochondrial membrane)
   Genes: TAZ1

1536. MLCL (2-18:1, 3-16:0, 4-18:1):PC (1-18:0, 2-16:1) acyltransferase, mitochondrial membrane (r_2702), EC 2.3.1.23
   monolysocardiolipin (2-18:1, 3-16:0, 4-18:1) + phosphatidylcholine (1-18:0, 2-16:1) <-> cardiolipin (1-16:1, 2-18:1, 3-16:0, 4-18:1) + 1-acylglycerophosphocholine (18:0)  (mitochondrial membrane)
   Genes: TAZ1

1537. MLCL (2-18:1, 3-18:0, 4-16:1):PC (1-18:0, 2-18:1) acyltransferase, mitochondrial membrane (r_2690), EC 2.3.1.23
   monolysocardiolipin (2-18:1, 3-18:0, 4-16:1) + phosphatidylcholine (1-18:0, 2-18:1) <-> 1-acylglycerophosphocholine (18:0) + cardiolipin (1-18:1, 2-18:1, 3-18:0, 4-16:1)  (mitochondrial membrane)
   Genes: TAZ1

1538. MLCL (2-18:1, 3-18:1, 4-16:1):PC (1-18:0, 2-18:1) acyltransferase, mitochondrial membrane (r_2698), EC 2.3.1.23
   monolysocardiolipin (2-18:1, 3-18:1, 4-16:1) + phosphatidylcholine (1-18:0, 2-18:1) <-> 1-acylglycerophosphocholine (18:0) + cardiolipin (1-18:1, 2-18:1, 3-18:1, 4-16:1)  (mitochondrial membrane)
   Genes: TAZ1

1539. MLCL (2-18:1, 3-16:0, 4-18:1):PC (1-18:0, 2-18:1) acyltransferase, mitochondrial membrane (r_2706), EC 2.3.1.23
   monolysocardiolipin (2-18:1, 3-16:0, 4-18:1) + phosphatidylcholine (1-18:0, 2-18:1) <-> 1-acylglycerophosphocholine (18:0) + cardiolipin (1-18:1, 2-18:1, 3-16:0, 4-18:1)  (mitochondrial membrane)
   Genes: TAZ1

1540. MLCL (2-18:1, 3-16:1, 4-18:1):PC (1-18:0, 2-18:1) acyltransferase, mitochondrial membrane (r_2714), EC 2.3.1.23
   monolysocardiolipin (2-18:1, 3-16:1, 4-18:1) + phosphatidylcholine (1-18:0, 2-18:1) <-> 1-acylglycerophosphocholine (18:0) + cardiolipin (1-18:1, 2-18:1, 3-16:1, 4-18:1)  (mitochondrial membrane)
   Genes: TAZ1

1541. MLCL (1-16:0, 2-16:1, 4-16:1):PC (1-18:0, 2-16:1) acyltransferase, mitochondrial membrane (r_2718), EC 2.3.1.23
   monolysocardiolipin (1-16:0, 2-16:1, 4-16:1) + phosphatidylcholine (1-18:0, 2-16:1) <-> cardiolipin (1-16:0, 2-16:1, 3-16:1, 4-16:1) + 1-acylglycerophosphocholine (18:0)  (mitochondrial membrane)
   Genes: TAZ1

1542. CL (1-16:0, 2-16:1, 3-16:1, 4-16:1) phospholipase (1-position), mitochondrial membrane (r_2585), EC 3.5.1.-
   H2O + cardiolipin (1-16:0, 2-16:1, 3-16:1, 4-16:1) -> H+ + palmitate + monolysocardiolipin (2-16:1, 3-16:1, 4-16:1)  (mitochondrial membrane)
   Genes: CLD1

1543. MLCL (1-16:0, 2-16:1, 4-16:1):PC (1-16:0, 2-16:1) acyltransferase, mitochondrial membrane (r_2716), EC 2.3.1.23
   monolysocardiolipin (1-16:0, 2-16:1, 4-16:1) + phosphatidylcholine (1-16:0, 2-16:1) <-> cardiolipin (1-16:0, 2-16:1, 3-16:1, 4-16:1) + 1-acylglycerophosphocholine (16:0)  (mitochondrial membrane)
   Genes: TAZ1

1544. MLCL (1-16:0, 2-16:1, 4-16:1):PC (1-16:1, 2-16:1) acyltransferase, mitochondrial membrane (r_2717), EC 2.3.1.23
   monolysocardiolipin (1-16:0, 2-16:1, 4-16:1) + phosphatidylcholine (1-16:1, 2-16:1) <-> cardiolipin (1-16:0, 2-16:1, 3-16:1, 4-16:1) + 1-acylglycerophosphocholine (16:1)  (mitochondrial membrane)
   Genes: TAZ1

1545. MLCL (1-16:0, 2-16:1, 4-16:1):PC (1-18:1, 2-16:1) acyltransferase, mitochondrial membrane (r_2719), EC 2.3.1.23
   monolysocardiolipin (1-16:0, 2-16:1, 4-16:1) + phosphatidylcholine (1-18:1, 2-16:1) <-> cardiolipin (1-16:0, 2-16:1, 3-16:1, 4-16:1) + 1-acylglycerophosphocholine (18:1)  (mitochondrial membrane)
   Genes: TAZ1

1546. MLCL (2-18:1, 3-16:0, 4-18:1):PC (1-18:1, 2-18:1) acyltransferase, mitochondrial membrane (r_2707), EC 2.3.1.23
   monolysocardiolipin (2-18:1, 3-16:0, 4-18:1) + phosphatidylcholine (1-18:1, 2-18:1) <-> 1-acylglycerophosphocholine (18:1) + cardiolipin (1-18:1, 2-18:1, 3-16:0, 4-18:1)  (mitochondrial membrane)
   Genes: TAZ1

1547. MLCL (2-18:1, 3-16:1, 4-18:1):PC (1-18:1, 2-18:1) acyltransferase, mitochondrial membrane (r_2715), EC 2.3.1.23
   monolysocardiolipin (2-18:1, 3-16:1, 4-18:1) + phosphatidylcholine (1-18:1, 2-18:1) <-> 1-acylglycerophosphocholine (18:1) + cardiolipin (1-18:1, 2-18:1, 3-16:1, 4-18:1)  (mitochondrial membrane)
   Genes: TAZ1

1548. MLCL (1-16:0, 2-16:1, 4-16:1):PC (1-18:1, 2-18:1) acyltransferase, mitochondrial membrane (r_2723), EC 2.3.1.23
   monolysocardiolipin (1-16:0, 2-16:1, 4-16:1) + phosphatidylcholine (1-18:1, 2-18:1) <-> cardiolipin (1-16:0, 2-16:1, 3-18:1, 4-16:1) + 1-acylglycerophosphocholine (18:1)  (mitochondrial membrane)
   Genes: TAZ1

1549. CL (1-16:0, 2-16:1, 3-18:1, 4-16:1) phospholipase (1-position), mitochondrial membrane (r_2587), EC 3.5.1.-
   H2O + cardiolipin (1-16:0, 2-16:1, 3-18:1, 4-16:1) -> H+ + palmitate + monolysocardiolipin (2-16:1, 3-18:1, 4-16:1)  (mitochondrial membrane)
   Genes: CLD1

1550. MLCL (1-16:0, 2-16:1, 4-16:1):PC (1-16:0, 2-18:1) acyltransferase, mitochondrial membrane (r_2720), EC 2.3.1.23
   monolysocardiolipin (1-16:0, 2-16:1, 4-16:1) + phosphatidylcholine (1-16:0, 2-18:1) <-> cardiolipin (1-16:0, 2-16:1, 3-18:1, 4-16:1) + 1-acylglycerophosphocholine (16:0)  (mitochondrial membrane)
   Genes: TAZ1

1551. MLCL (1-16:0, 2-16:1, 4-16:1):PC (1-16:1, 2-18:1) acyltransferase, mitochondrial membrane (r_2721), EC 2.3.1.23
   monolysocardiolipin (1-16:0, 2-16:1, 4-16:1) + phosphatidylcholine (1-16:1, 2-18:1) <-> cardiolipin (1-16:0, 2-16:1, 3-18:1, 4-16:1) + 1-acylglycerophosphocholine (16:1)  (mitochondrial membrane)
   Genes: TAZ1

1552. MLCL (1-16:0, 2-16:1, 4-16:1):PC (1-18:0, 2-18:1) acyltransferase, mitochondrial membrane (r_2722), EC 2.3.1.23
   monolysocardiolipin (1-16:0, 2-16:1, 4-16:1) + phosphatidylcholine (1-18:0, 2-18:1) <-> cardiolipin (1-16:0, 2-16:1, 3-18:1, 4-16:1) + 1-acylglycerophosphocholine (18:0)  (mitochondrial membrane)
   Genes: TAZ1

1553. MLCL (1-16:0, 2-16:1, 4-18:1):PC (1-18:0, 2-16:1) acyltransferase, mitochondrial membrane (r_2726), EC 2.3.1.23
   monolysocardiolipin (1-16:0, 2-16:1, 4-18:1) + phosphatidylcholine (1-18:0, 2-16:1) <-> cardiolipin (1-16:0, 2-16:1, 3-16:1, 4-18:1) + 1-acylglycerophosphocholine (18:0)  (mitochondrial membrane)
   Genes: TAZ1

1554. CL (1-16:0, 2-16:1, 3-16:1, 4-18:1) phospholipase (1-position), mitochondrial membrane (r_2589), EC 3.5.1.-
   H2O + cardiolipin (1-16:0, 2-16:1, 3-16:1, 4-18:1) -> H+ + palmitate + monolysocardiolipin (2-16:1, 3-16:1, 4-18:1)  (mitochondrial membrane)
   Genes: CLD1

1555. MLCL (1-16:0, 2-16:1, 4-18:1):PC (1-16:0, 2-16:1) acyltransferase, mitochondrial membrane (r_2724), EC 2.3.1.23
   monolysocardiolipin (1-16:0, 2-16:1, 4-18:1) + phosphatidylcholine (1-16:0, 2-16:1) <-> cardiolipin (1-16:0, 2-16:1, 3-16:1, 4-18:1) + 1-acylglycerophosphocholine (16:0)  (mitochondrial membrane)
   Genes: TAZ1

1556. MLCL (1-16:0, 2-16:1, 4-18:1):PC (1-16:1, 2-16:1) acyltransferase, mitochondrial membrane (r_2725), EC 2.3.1.23
   monolysocardiolipin (1-16:0, 2-16:1, 4-18:1) + phosphatidylcholine (1-16:1, 2-16:1) <-> cardiolipin (1-16:0, 2-16:1, 3-16:1, 4-18:1) + 1-acylglycerophosphocholine (16:1)  (mitochondrial membrane)
   Genes: TAZ1

1557. MLCL (1-16:0, 2-16:1, 4-18:1):PC (1-18:1, 2-16:1) acyltransferase, mitochondrial membrane (r_2727), EC 2.3.1.23
   monolysocardiolipin (1-16:0, 2-16:1, 4-18:1) + phosphatidylcholine (1-18:1, 2-16:1) <-> cardiolipin (1-16:0, 2-16:1, 3-16:1, 4-18:1) + 1-acylglycerophosphocholine (18:1)  (mitochondrial membrane)
   Genes: TAZ1

1558. MLCL (1-16:0, 2-16:1, 4-18:1):PC (1-18:1, 2-18:1) acyltransferase, mitochondrial membrane (r_2731), EC 2.3.1.23
   monolysocardiolipin (1-16:0, 2-16:1, 4-18:1) + phosphatidylcholine (1-18:1, 2-18:1) <-> 1-acylglycerophosphocholine (18:1) + cardiolipin (1-16:0, 2-16:1, 3-18:1, 4-18:1)  (mitochondrial membrane)
   Genes: TAZ1

1559. MLCL (1-16:1, 2-16:1, 4-18:1):PC (1-18:1, 2-18:1) acyltransferase, mitochondrial membrane (r_2747), EC 2.3.1.23
   monolysocardiolipin (1-16:1, 2-16:1, 4-18:1) + phosphatidylcholine (1-18:1, 2-18:1) <-> 1-acylglycerophosphocholine (18:1) + cardiolipin (1-16:1, 2-16:1, 3-18:1, 4-18:1)  (mitochondrial membrane)
   Genes: TAZ1

1560. MLCL (1-18:0, 2-16:1, 4-16:1):PC (1-18:1, 2-16:1) acyltransferase, mitochondrial membrane (r_2751), EC 2.3.1.23
   monolysocardiolipin (1-18:0, 2-16:1, 4-16:1) + phosphatidylcholine (1-18:1, 2-16:1) <-> cardiolipin (1-18:0, 2-16:1, 3-16:1, 4-16:1) + 1-acylglycerophosphocholine (18:1)  (mitochondrial membrane)
   Genes: TAZ1

1561. CL (1-18:0, 2-16:1, 3-16:1, 4-16:1) phospholipase (1-position), mitochondrial membrane (r_2591), EC 3.5.1.-
   H2O + cardiolipin (1-18:0, 2-16:1, 3-16:1, 4-16:1) -> H+ + monolysocardiolipin (2-16:1, 3-16:1, 4-16:1) + stearate  (mitochondrial membrane)
   Genes: CLD1

1562. MLCL (1-18:0, 2-16:1, 4-16:1):PC (1-16:0, 2-16:1) acyltransferase, mitochondrial membrane (r_2748), EC 2.3.1.23
   monolysocardiolipin (1-18:0, 2-16:1, 4-16:1) + phosphatidylcholine (1-16:0, 2-16:1) <-> cardiolipin (1-18:0, 2-16:1, 3-16:1, 4-16:1) + 1-acylglycerophosphocholine (16:0)  (mitochondrial membrane)
   Genes: TAZ1

1563. MLCL (1-18:0, 2-16:1, 4-16:1):PC (1-16:1, 2-16:1) acyltransferase, mitochondrial membrane (r_2749), EC 2.3.1.23
   monolysocardiolipin (1-18:0, 2-16:1, 4-16:1) + phosphatidylcholine (1-16:1, 2-16:1) <-> cardiolipin (1-18:0, 2-16:1, 3-16:1, 4-16:1) + 1-acylglycerophosphocholine (16:1)  (mitochondrial membrane)
   Genes: TAZ1

1564. MLCL (1-18:0, 2-16:1, 4-16:1):PC (1-18:0, 2-16:1) acyltransferase, mitochondrial membrane (r_2750), EC 2.3.1.23
   monolysocardiolipin (1-18:0, 2-16:1, 4-16:1) + phosphatidylcholine (1-18:0, 2-16:1) <-> cardiolipin (1-18:0, 2-16:1, 3-16:1, 4-16:1) + 1-acylglycerophosphocholine (18:0)  (mitochondrial membrane)
   Genes: TAZ1

1565. MLCL (1-16:0, 2-16:1, 4-18:1):PC (1-18:0, 2-18:1) acyltransferase, mitochondrial membrane (r_2730), EC 2.3.1.23
   monolysocardiolipin (1-16:0, 2-16:1, 4-18:1) + phosphatidylcholine (1-18:0, 2-18:1) <-> 1-acylglycerophosphocholine (18:0) + cardiolipin (1-16:0, 2-16:1, 3-18:1, 4-18:1)  (mitochondrial membrane)
   Genes: TAZ1

1566. MLCL (1-16:1, 2-16:1, 4-18:1):PC (1-18:0, 2-18:1) acyltransferase, mitochondrial membrane (r_2746), EC 2.3.1.23
   monolysocardiolipin (1-16:1, 2-16:1, 4-18:1) + phosphatidylcholine (1-18:0, 2-18:1) <-> 1-acylglycerophosphocholine (18:0) + cardiolipin (1-16:1, 2-16:1, 3-18:1, 4-18:1)  (mitochondrial membrane)
   Genes: TAZ1

1567. MLCL (1-18:0, 2-16:1, 4-16:1):PC (1-18:0, 2-18:1) acyltransferase, mitochondrial membrane (r_2754), EC 2.3.1.23
   monolysocardiolipin (1-18:0, 2-16:1, 4-16:1) + phosphatidylcholine (1-18:0, 2-18:1) <-> cardiolipin (1-18:0, 2-16:1, 3-18:1, 4-16:1) + 1-acylglycerophosphocholine (18:0)  (mitochondrial membrane)
   Genes: TAZ1

1568. CL (1-18:0, 2-16:1, 3-18:1, 4-16:1) phospholipase (1-position), mitochondrial membrane (r_2593), EC 3.5.1.-
   H2O + cardiolipin (1-18:0, 2-16:1, 3-18:1, 4-16:1) -> H+ + monolysocardiolipin (2-16:1, 3-18:1, 4-16:1) + stearate  (mitochondrial membrane)
   Genes: CLD1

1569. MLCL (1-18:0, 2-16:1, 4-16:1):PC (1-16:0, 2-18:1) acyltransferase, mitochondrial membrane (r_2752), EC 2.3.1.23
   monolysocardiolipin (1-18:0, 2-16:1, 4-16:1) + phosphatidylcholine (1-16:0, 2-18:1) <-> cardiolipin (1-18:0, 2-16:1, 3-18:1, 4-16:1) + 1-acylglycerophosphocholine (16:0)  (mitochondrial membrane)
   Genes: TAZ1

1570. MLCL (1-18:0, 2-16:1, 4-16:1):PC (1-16:1, 2-18:1) acyltransferase, mitochondrial membrane (r_2753), EC 2.3.1.23
   monolysocardiolipin (1-18:0, 2-16:1, 4-16:1) + phosphatidylcholine (1-16:1, 2-18:1) <-> cardiolipin (1-18:0, 2-16:1, 3-18:1, 4-16:1) + 1-acylglycerophosphocholine (16:1)  (mitochondrial membrane)
   Genes: TAZ1

1571. MLCL (1-18:0, 2-16:1, 4-16:1):PC (1-18:1, 2-18:1) acyltransferase, mitochondrial membrane (r_2755), EC 2.3.1.23
   monolysocardiolipin (1-18:0, 2-16:1, 4-16:1) + phosphatidylcholine (1-18:1, 2-18:1) <-> cardiolipin (1-18:0, 2-16:1, 3-18:1, 4-16:1) + 1-acylglycerophosphocholine (18:1)  (mitochondrial membrane)
   Genes: TAZ1

1572. MLCL (1-18:0, 2-16:1, 4-18:1):PC (1-18:1, 2-16:1) acyltransferase, mitochondrial membrane (r_2759), EC 2.3.1.23
   monolysocardiolipin (1-18:0, 2-16:1, 4-18:1) + phosphatidylcholine (1-18:1, 2-16:1) <-> cardiolipin (1-18:0, 2-16:1, 3-16:1, 4-18:1) + 1-acylglycerophosphocholine (18:1)  (mitochondrial membrane)
   Genes: TAZ1

1573. CL (1-18:0, 2-16:1, 3-16:1, 4-18:1) phospholipase (1-position), mitochondrial membrane (r_2595), EC 3.5.1.-
   H2O + cardiolipin (1-18:0, 2-16:1, 3-16:1, 4-18:1) -> H+ + monolysocardiolipin (2-16:1, 3-16:1, 4-18:1) + stearate  (mitochondrial membrane)
   Genes: CLD1

1574. MLCL (1-18:0, 2-16:1, 4-18:1):PC (1-16:0, 2-16:1) acyltransferase, mitochondrial membrane (r_2756), EC 2.3.1.23
   monolysocardiolipin (1-18:0, 2-16:1, 4-18:1) + phosphatidylcholine (1-16:0, 2-16:1) <-> cardiolipin (1-18:0, 2-16:1, 3-16:1, 4-18:1) + 1-acylglycerophosphocholine (16:0)  (mitochondrial membrane)
   Genes: TAZ1

1575. MLCL (1-18:0, 2-16:1, 4-18:1):PC (1-16:1, 2-16:1) acyltransferase, mitochondrial membrane (r_2757), EC 2.3.1.23
   monolysocardiolipin (1-18:0, 2-16:1, 4-18:1) + phosphatidylcholine (1-16:1, 2-16:1) <-> cardiolipin (1-18:0, 2-16:1, 3-16:1, 4-18:1) + 1-acylglycerophosphocholine (16:1)  (mitochondrial membrane)
   Genes: TAZ1

1576. MLCL (1-18:0, 2-16:1, 4-18:1):PC (1-18:0, 2-16:1) acyltransferase, mitochondrial membrane (r_2758), EC 2.3.1.23
   monolysocardiolipin (1-18:0, 2-16:1, 4-18:1) + phosphatidylcholine (1-18:0, 2-16:1) <-> cardiolipin (1-18:0, 2-16:1, 3-16:1, 4-18:1) + 1-acylglycerophosphocholine (18:0)  (mitochondrial membrane)
   Genes: TAZ1

1577. MLCL (1-18:0, 2-16:1, 4-18:1):PC (1-18:0, 2-18:1) acyltransferase, mitochondrial membrane (r_2762), EC 2.3.1.23
   monolysocardiolipin (1-18:0, 2-16:1, 4-18:1) + phosphatidylcholine (1-18:0, 2-18:1) <-> 1-acylglycerophosphocholine (18:0) + cardiolipin (1-18:0, 2-16:1, 3-18:1, 4-18:1)  (mitochondrial membrane)
   Genes: TAZ1

1578. MLCL (1-18:1, 2-16:1, 4-18:1):PC (1-18:0, 2-18:1) acyltransferase, mitochondrial membrane (r_2778), EC 2.3.1.23
   monolysocardiolipin (1-18:1, 2-16:1, 4-18:1) + phosphatidylcholine (1-18:0, 2-18:1) <-> 1-acylglycerophosphocholine (18:0) + cardiolipin (1-18:1, 2-16:1, 3-18:1, 4-18:1)  (mitochondrial membrane)
   Genes: TAZ1

1579. MLCL (1-16:0, 2-18:1, 4-16:1):PC (1-18:0, 2-16:1) acyltransferase, mitochondrial membrane (r_2782), EC 2.3.1.23
   monolysocardiolipin (1-16:0, 2-18:1, 4-16:1) + phosphatidylcholine (1-18:0, 2-16:1) <-> cardiolipin (1-16:0, 2-18:1, 3-16:1, 4-16:1) + 1-acylglycerophosphocholine (18:0)  (mitochondrial membrane)
   Genes: TAZ1

1580. CL (1-16:0, 2-18:1, 3-16:1, 4-16:1) phospholipase (1-position), mitochondrial membrane (r_2597), EC 3.5.1.-
   H2O + cardiolipin (1-16:0, 2-18:1, 3-16:1, 4-16:1) -> H+ + palmitate + monolysocardiolipin (2-18:1, 3-16:1, 4-16:1)  (mitochondrial membrane)
   Genes: CLD1

1581. MLCL (2-18:1, 3-16:1, 4-16:1):PC (1-16:0, 2-18:1) acyltransferase, mitochondrial membrane (r_2680), EC 2.3.1.23
   monolysocardiolipin (2-18:1, 3-16:1, 4-16:1) + phosphatidylcholine (1-16:0, 2-18:1) <-> 1-acylglycerophosphocholine (16:0) + cardiolipin (1-18:1, 2-18:1, 3-16:1, 4-16:1)  (mitochondrial membrane)
   Genes: TAZ1

1582. MLCL (2-18:1, 3-16:0, 4-16:1):PC (1-16:0, 2-18:1) acyltransferase, mitochondrial membrane (r_2672), EC 2.3.1.23
   monolysocardiolipin (2-18:1, 3-16:0, 4-16:1) + phosphatidylcholine (1-16:0, 2-18:1) <-> 1-acylglycerophosphocholine (16:0) + cardiolipin (1-18:1, 2-18:1, 3-16:0, 4-16:1)  (mitochondrial membrane)
   Genes: TAZ1

1583. MLCL (2-18:1, 3-18:0, 4-16:1):PC (1-16:0, 2-18:1) acyltransferase, mitochondrial membrane (r_2688), EC 2.3.1.23
   monolysocardiolipin (2-18:1, 3-18:0, 4-16:1) + phosphatidylcholine (1-16:0, 2-18:1) <-> 1-acylglycerophosphocholine (16:0) + cardiolipin (1-18:1, 2-18:1, 3-18:0, 4-16:1)  (mitochondrial membrane)
   Genes: TAZ1

1584. MLCL (2-18:1, 3-18:1, 4-16:1):PC (1-16:0, 2-18:1) acyltransferase, mitochondrial membrane (r_2696), EC 2.3.1.23
   monolysocardiolipin (2-18:1, 3-18:1, 4-16:1) + phosphatidylcholine (1-16:0, 2-18:1) <-> 1-acylglycerophosphocholine (16:0) + cardiolipin (1-18:1, 2-18:1, 3-18:1, 4-16:1)  (mitochondrial membrane)
   Genes: TAZ1

1585. MLCL (2-18:1, 3-16:0, 4-18:1):PC (1-16:0, 2-18:1) acyltransferase, mitochondrial membrane (r_2704), EC 2.3.1.23
   monolysocardiolipin (2-18:1, 3-16:0, 4-18:1) + phosphatidylcholine (1-16:0, 2-18:1) <-> 1-acylglycerophosphocholine (16:0) + cardiolipin (1-18:1, 2-18:1, 3-16:0, 4-18:1)  (mitochondrial membrane)
   Genes: TAZ1

1586. MLCL (2-18:1, 3-16:1, 4-18:1):PC (1-16:0, 2-18:1) acyltransferase, mitochondrial membrane (r_2712), EC 2.3.1.23
   monolysocardiolipin (2-18:1, 3-16:1, 4-18:1) + phosphatidylcholine (1-16:0, 2-18:1) <-> 1-acylglycerophosphocholine (16:0) + cardiolipin (1-18:1, 2-18:1, 3-16:1, 4-18:1)  (mitochondrial membrane)
   Genes: TAZ1

1587. MLCL (1-16:0, 2-16:1, 4-18:1):PC (1-16:0, 2-18:1) acyltransferase, mitochondrial membrane (r_2728), EC 2.3.1.23
   monolysocardiolipin (1-16:0, 2-16:1, 4-18:1) + phosphatidylcholine (1-16:0, 2-18:1) <-> 1-acylglycerophosphocholine (16:0) + cardiolipin (1-16:0, 2-16:1, 3-18:1, 4-18:1)  (mitochondrial membrane)
   Genes: TAZ1

1588. MLCL (1-16:1, 2-16:1, 4-18:1):PC (1-16:0, 2-18:1) acyltransferase, mitochondrial membrane (r_2744), EC 2.3.1.23
   monolysocardiolipin (1-16:1, 2-16:1, 4-18:1) + phosphatidylcholine (1-16:0, 2-18:1) <-> 1-acylglycerophosphocholine (16:0) + cardiolipin (1-16:1, 2-16:1, 3-18:1, 4-18:1)  (mitochondrial membrane)
   Genes: TAZ1

1589. MLCL (1-18:0, 2-16:1, 4-18:1):PC (1-16:0, 2-18:1) acyltransferase, mitochondrial membrane (r_2760), EC 2.3.1.23
   monolysocardiolipin (1-18:0, 2-16:1, 4-18:1) + phosphatidylcholine (1-16:0, 2-18:1) <-> 1-acylglycerophosphocholine (16:0) + cardiolipin (1-18:0, 2-16:1, 3-18:1, 4-18:1)  (mitochondrial membrane)
   Genes: TAZ1

1590. MLCL (1-18:1, 2-16:1, 4-18:1):PC (1-16:0, 2-18:1) acyltransferase, mitochondrial membrane (r_2776), EC 2.3.1.23
   monolysocardiolipin (1-18:1, 2-16:1, 4-18:1) + phosphatidylcholine (1-16:0, 2-18:1) <-> 1-acylglycerophosphocholine (16:0) + cardiolipin (1-18:1, 2-16:1, 3-18:1, 4-18:1)  (mitochondrial membrane)
   Genes: TAZ1

1591. MLCL (1-16:0, 2-18:1, 4-16:1):PC (1-16:0, 2-16:1) acyltransferase, mitochondrial membrane (r_2780), EC 2.3.1.23
   monolysocardiolipin (1-16:0, 2-18:1, 4-16:1) + phosphatidylcholine (1-16:0, 2-16:1) <-> cardiolipin (1-16:0, 2-18:1, 3-16:1, 4-16:1) + 1-acylglycerophosphocholine (16:0)  (mitochondrial membrane)
   Genes: TAZ1

1592. MLCL (1-16:0, 2-18:1, 4-16:1):PC (1-16:1, 2-16:1) acyltransferase, mitochondrial membrane (r_2781), EC 2.3.1.23
   monolysocardiolipin (1-16:0, 2-18:1, 4-16:1) + phosphatidylcholine (1-16:1, 2-16:1) <-> cardiolipin (1-16:0, 2-18:1, 3-16:1, 4-16:1) + 1-acylglycerophosphocholine (16:1)  (mitochondrial membrane)
   Genes: TAZ1

1593. MLCL (1-16:0, 2-18:1, 4-16:1):PC (1-18:1, 2-16:1) acyltransferase, mitochondrial membrane (r_2783), EC 2.3.1.23
   monolysocardiolipin (1-16:0, 2-18:1, 4-16:1) + phosphatidylcholine (1-18:1, 2-16:1) <-> cardiolipin (1-16:0, 2-18:1, 3-16:1, 4-16:1) + 1-acylglycerophosphocholine (18:1)  (mitochondrial membrane)
   Genes: TAZ1

1594. MLCL (1-18:0, 2-16:1, 4-18:1):PC (1-18:1, 2-18:1) acyltransferase, mitochondrial membrane (r_2763), EC 2.3.1.23
   monolysocardiolipin (1-18:0, 2-16:1, 4-18:1) + phosphatidylcholine (1-18:1, 2-18:1) <-> 1-acylglycerophosphocholine (18:1) + cardiolipin (1-18:0, 2-16:1, 3-18:1, 4-18:1)  (mitochondrial membrane)
   Genes: TAZ1

1595. MLCL (1-18:1, 2-16:1, 4-18:1):PC (1-18:1, 2-18:1) acyltransferase, mitochondrial membrane (r_2779), EC 2.3.1.23
   monolysocardiolipin (1-18:1, 2-16:1, 4-18:1) + phosphatidylcholine (1-18:1, 2-18:1) <-> 1-acylglycerophosphocholine (18:1) + cardiolipin (1-18:1, 2-16:1, 3-18:1, 4-18:1)  (mitochondrial membrane)
   Genes: TAZ1

1596. MLCL (1-16:0, 2-18:1, 4-16:1):PC (1-18:1, 2-18:1) acyltransferase, mitochondrial membrane (r_2787), EC 2.3.1.23
   monolysocardiolipin (1-16:0, 2-18:1, 4-16:1) + phosphatidylcholine (1-18:1, 2-18:1) <-> cardiolipin (1-16:0, 2-18:1, 3-18:1, 4-16:1) + 1-acylglycerophosphocholine (18:1)  (mitochondrial membrane)
   Genes: TAZ1

1597. CL (1-16:0, 2-18:1, 3-18:1, 4-16:1) phospholipase (1-position), mitochondrial membrane (r_2599), EC 3.5.1.-
   H2O + cardiolipin (1-16:0, 2-18:1, 3-18:1, 4-16:1) -> H+ + palmitate + monolysocardiolipin (2-18:1, 3-18:1, 4-16:1)  (mitochondrial membrane)
   Genes: CLD1

1598. MLCL (1-16:0, 2-18:1, 4-16:1):PC (1-16:0, 2-18:1) acyltransferase, mitochondrial membrane (r_2784), EC 2.3.1.23
   monolysocardiolipin (1-16:0, 2-18:1, 4-16:1) + phosphatidylcholine (1-16:0, 2-18:1) <-> cardiolipin (1-16:0, 2-18:1, 3-18:1, 4-16:1) + 1-acylglycerophosphocholine (16:0)  (mitochondrial membrane)
   Genes: TAZ1

1599. MLCL (1-16:0, 2-18:1, 4-16:1):PC (1-16:1, 2-18:1) acyltransferase, mitochondrial membrane (r_2785), EC 2.3.1.23
   monolysocardiolipin (1-16:0, 2-18:1, 4-16:1) + phosphatidylcholine (1-16:1, 2-18:1) <-> cardiolipin (1-16:0, 2-18:1, 3-18:1, 4-16:1) + 1-acylglycerophosphocholine (16:1)  (mitochondrial membrane)
   Genes: TAZ1

1600. MLCL (1-16:0, 2-18:1, 4-16:1):PC (1-18:0, 2-18:1) acyltransferase, mitochondrial membrane (r_2786), EC 2.3.1.23
   monolysocardiolipin (1-16:0, 2-18:1, 4-16:1) + phosphatidylcholine (1-18:0, 2-18:1) <-> cardiolipin (1-16:0, 2-18:1, 3-18:1, 4-16:1) + 1-acylglycerophosphocholine (18:0)  (mitochondrial membrane)
   Genes: TAZ1

1601. MLCL (1-16:0, 2-18:1, 4-18:1):PC (1-18:0, 2-16:1) acyltransferase, mitochondrial membrane (r_2790), EC 2.3.1.23
   monolysocardiolipin (1-16:0, 2-18:1, 4-18:1) + phosphatidylcholine (1-18:0, 2-16:1) <-> cardiolipin (1-16:0, 2-18:1, 3-16:1, 4-18:1) + 1-acylglycerophosphocholine (18:0)  (mitochondrial membrane)
   Genes: TAZ1

1602. CL (1-16:0, 2-18:1, 3-16:1, 4-18:1) phospholipase (1-position), mitochondrial membrane (r_2601), EC 3.5.1.-
   H2O + cardiolipin (1-16:0, 2-18:1, 3-16:1, 4-18:1) -> H+ + palmitate + monolysocardiolipin (2-18:1, 3-16:1, 4-18:1)  (mitochondrial membrane)
   Genes: CLD1

1603. MLCL (2-18:1, 3-16:1, 4-18:1):PC (1-16:1, 2-18:1) acyltransferase, mitochondrial membrane (r_2713), EC 2.3.1.23
   monolysocardiolipin (2-18:1, 3-16:1, 4-18:1) + phosphatidylcholine (1-16:1, 2-18:1) <-> 1-acylglycerophosphocholine (16:1) + cardiolipin (1-18:1, 2-18:1, 3-16:1, 4-18:1)  (mitochondrial membrane)
   Genes: TAZ1

1604. MLCL (2-18:1, 3-16:0, 4-18:1):PC (1-16:1, 2-18:1) acyltransferase, mitochondrial membrane (r_2705), EC 2.3.1.23
   monolysocardiolipin (2-18:1, 3-16:0, 4-18:1) + phosphatidylcholine (1-16:1, 2-18:1) <-> 1-acylglycerophosphocholine (16:1) + cardiolipin (1-18:1, 2-18:1, 3-16:0, 4-18:1)  (mitochondrial membrane)
   Genes: TAZ1

1605. MLCL (1-16:0, 2-16:1, 4-18:1):PC (1-16:1, 2-18:1) acyltransferase, mitochondrial membrane (r_2729), EC 2.3.1.23
   monolysocardiolipin (1-16:0, 2-16:1, 4-18:1) + phosphatidylcholine (1-16:1, 2-18:1) <-> 1-acylglycerophosphocholine (16:1) + cardiolipin (1-16:0, 2-16:1, 3-18:1, 4-18:1)  (mitochondrial membrane)
   Genes: TAZ1

1606. MLCL (1-16:1, 2-16:1, 4-18:1):PC (1-16:1, 2-18:1) acyltransferase, mitochondrial membrane (r_2745), EC 2.3.1.23
   monolysocardiolipin (1-16:1, 2-16:1, 4-18:1) + phosphatidylcholine (1-16:1, 2-18:1) <-> 1-acylglycerophosphocholine (16:1) + cardiolipin (1-16:1, 2-16:1, 3-18:1, 4-18:1)  (mitochondrial membrane)
   Genes: TAZ1

1607. MLCL (1-18:0, 2-16:1, 4-18:1):PC (1-16:1, 2-18:1) acyltransferase, mitochondrial membrane (r_2761), EC 2.3.1.23
   monolysocardiolipin (1-18:0, 2-16:1, 4-18:1) + phosphatidylcholine (1-16:1, 2-18:1) <-> 1-acylglycerophosphocholine (16:1) + cardiolipin (1-18:0, 2-16:1, 3-18:1, 4-18:1)  (mitochondrial membrane)
   Genes: TAZ1

1608. MLCL (1-18:1, 2-16:1, 4-18:1):PC (1-16:1, 2-18:1) acyltransferase, mitochondrial membrane (r_2777), EC 2.3.1.23
   monolysocardiolipin (1-18:1, 2-16:1, 4-18:1) + phosphatidylcholine (1-16:1, 2-18:1) <-> 1-acylglycerophosphocholine (16:1) + cardiolipin (1-18:1, 2-16:1, 3-18:1, 4-18:1)  (mitochondrial membrane)
   Genes: TAZ1

1609. MLCL (1-16:0, 2-18:1, 4-18:1):PC (1-16:1, 2-16:1) acyltransferase, mitochondrial membrane (r_2789), EC 2.3.1.23
   monolysocardiolipin (1-16:0, 2-18:1, 4-18:1) + phosphatidylcholine (1-16:1, 2-16:1) <-> cardiolipin (1-16:0, 2-18:1, 3-16:1, 4-18:1) + 1-acylglycerophosphocholine (16:1)  (mitochondrial membrane)
   Genes: TAZ1

1610. MLCL (1-16:0, 2-18:1, 4-18:1):PC (1-16:0, 2-16:1) acyltransferase, mitochondrial membrane (r_2788), EC 2.3.1.23
   monolysocardiolipin (1-16:0, 2-18:1, 4-18:1) + phosphatidylcholine (1-16:0, 2-16:1) <-> cardiolipin (1-16:0, 2-18:1, 3-16:1, 4-18:1) + 1-acylglycerophosphocholine (16:0)  (mitochondrial membrane)
   Genes: TAZ1

1611. MLCL (1-16:0, 2-18:1, 4-18:1):PC (1-18:1, 2-16:1) acyltransferase, mitochondrial membrane (r_2791), EC 2.3.1.23
   monolysocardiolipin (1-16:0, 2-18:1, 4-18:1) + phosphatidylcholine (1-18:1, 2-16:1) <-> cardiolipin (1-16:0, 2-18:1, 3-16:1, 4-18:1) + 1-acylglycerophosphocholine (18:1)  (mitochondrial membrane)
   Genes: TAZ1

1612. MLCL (1-16:0, 2-18:1, 4-18:1):PC (1-18:1, 2-18:1) acyltransferase, mitochondrial membrane (r_2795), EC 2.3.1.23
   monolysocardiolipin (1-16:0, 2-18:1, 4-18:1) + phosphatidylcholine (1-18:1, 2-18:1) <-> 1-acylglycerophosphocholine (18:1) + cardiolipin (1-16:0, 2-18:1, 3-18:1, 4-18:1)  (mitochondrial membrane)
   Genes: TAZ1

1613. MLCL (1-16:1, 2-18:1, 4-18:1):PC (1-18:1, 2-18:1) acyltransferase, mitochondrial membrane (r_2811), EC 2.3.1.23
   monolysocardiolipin (1-16:1, 2-18:1, 4-18:1) + phosphatidylcholine (1-18:1, 2-18:1) <-> 1-acylglycerophosphocholine (18:1) + cardiolipin (1-16:1, 2-18:1, 3-18:1, 4-18:1)  (mitochondrial membrane)
   Genes: TAZ1

1614. lysoPC acyltransferase (1-18:1, 2-16:1), mitochondrial membrane (r_2818)
   1-acylglycerophosphocholine (18:1) + palmitoleoyl-CoA(4-) -> phosphatidylcholine (1-18:1, 2-16:1) + CoA  (mitochondrial membrane)

1615. lysoPC acyltransferase (1-18:1, 2-18:1), mitochondrial membrane (r_2819)
   1-acylglycerophosphocholine (18:1) + oleoyl-CoA -> phosphatidylcholine (1-18:1, 2-18:1) + CoA  (mitochondrial membrane)

1616. MLCL (1-16:1, 2-18:1, 4-18:1):PC (1-16:0, 2-18:1) acyltransferase, mitochondrial membrane (r_2808), EC 2.3.1.23
   monolysocardiolipin (1-16:1, 2-18:1, 4-18:1) + phosphatidylcholine (1-16:0, 2-18:1) <-> 1-acylglycerophosphocholine (16:0) + cardiolipin (1-16:1, 2-18:1, 3-18:1, 4-18:1)  (mitochondrial membrane)
   Genes: TAZ1

1617. MLCL (1-16:0, 2-18:1, 4-18:1):PC (1-16:0, 2-18:1) acyltransferase, mitochondrial membrane (r_2792), EC 2.3.1.23
   monolysocardiolipin (1-16:0, 2-18:1, 4-18:1) + phosphatidylcholine (1-16:0, 2-18:1) <-> 1-acylglycerophosphocholine (16:0) + cardiolipin (1-16:0, 2-18:1, 3-18:1, 4-18:1)  (mitochondrial membrane)
   Genes: TAZ1

1618. lysoPC acyltransferase (1-16:0, 2-16:1), mitochondrial membrane (r_2812)
   1-acylglycerophosphocholine (16:0) + palmitoleoyl-CoA(4-) -> phosphatidylcholine (1-16:0, 2-16:1) + CoA  (mitochondrial membrane)

1619. lysoPC acyltransferase (1-16:0, 2-18:1), mitochondrial membrane (r_2813)
   1-acylglycerophosphocholine (16:0) + oleoyl-CoA -> phosphatidylcholine (1-16:0, 2-18:1) + CoA  (mitochondrial membrane)

1620. MLCL (1-16:0, 2-18:1, 4-18:1):PC (1-16:1, 2-18:1) acyltransferase, mitochondrial membrane (r_2793), EC 2.3.1.23
   monolysocardiolipin (1-16:0, 2-18:1, 4-18:1) + phosphatidylcholine (1-16:1, 2-18:1) <-> 1-acylglycerophosphocholine (16:1) + cardiolipin (1-16:0, 2-18:1, 3-18:1, 4-18:1)  (mitochondrial membrane)
   Genes: TAZ1

1621. MLCL (1-16:1, 2-18:1, 4-18:1):PC (1-16:1, 2-18:1) acyltransferase, mitochondrial membrane (r_2809), EC 2.3.1.23
   monolysocardiolipin (1-16:1, 2-18:1, 4-18:1) + phosphatidylcholine (1-16:1, 2-18:1) <-> 1-acylglycerophosphocholine (16:1) + cardiolipin (1-16:1, 2-18:1, 3-18:1, 4-18:1)  (mitochondrial membrane)
   Genes: TAZ1

1622. lysoPC acyltransferase (1-16:1, 2-16:1), mitochondrial membrane (r_2814)
   1-acylglycerophosphocholine (16:1) + palmitoleoyl-CoA(4-) -> phosphatidylcholine (1-16:1, 2-16:1) + CoA  (mitochondrial membrane)

1623. lysoPC acyltransferase (1-16:1, 2-18:1), mitochondrial membrane (r_2815)
   1-acylglycerophosphocholine (16:1) + oleoyl-CoA -> phosphatidylcholine (1-16:1, 2-18:1) + CoA  (mitochondrial membrane)

1624. MLCL (1-16:1, 2-18:1, 4-18:1):PC (1-18:0, 2-18:1) acyltransferase, mitochondrial membrane (r_2810), EC 2.3.1.23
   monolysocardiolipin (1-16:1, 2-18:1, 4-18:1) + phosphatidylcholine (1-18:0, 2-18:1) <-> 1-acylglycerophosphocholine (18:0) + cardiolipin (1-16:1, 2-18:1, 3-18:1, 4-18:1)  (mitochondrial membrane)
   Genes: TAZ1

1625. MLCL (1-16:0, 2-18:1, 4-18:1):PC (1-18:0, 2-18:1) acyltransferase, mitochondrial membrane (r_2794), EC 2.3.1.23
   monolysocardiolipin (1-16:0, 2-18:1, 4-18:1) + phosphatidylcholine (1-18:0, 2-18:1) <-> 1-acylglycerophosphocholine (18:0) + cardiolipin (1-16:0, 2-18:1, 3-18:1, 4-18:1)  (mitochondrial membrane)
   Genes: TAZ1

1626. lysoPC acyltransferase (1-18:0, 2-16:1), mitochondrial membrane (r_2816)
   1-acylglycerophosphocholine (18:0) + palmitoleoyl-CoA(4-) -> phosphatidylcholine (1-18:0, 2-16:1) + CoA  (mitochondrial membrane)

1627. lysoPC acyltransferase (1-18:0, 2-18:1), mitochondrial membrane (r_2817)
   1-acylglycerophosphocholine (18:0) + oleoyl-CoA -> phosphatidylcholine (1-18:0, 2-18:1) + CoA  (mitochondrial membrane)

1628. CL (1-16:0, 2-16:1, 3-16:0, 4-16:1) phospholipase (3-position), mitochondrial membrane (r_2602), EC 3.5.1.-
   H2O + cardiolipin (1-16:0, 2-16:1, 3-16:0, 4-16:1) -> H+ + palmitate + monolysocardiolipin (1-16:0, 2-16:1, 4-16:1)  (mitochondrial membrane)
   Genes: CLD1

1629. CL synthase (1-16:1, 2-16:1, 3-16:0, 4-16:1), mitochondrial membrane (r_2554), EC 2.7.8.41
   CDP-diacylglycerol (1-16:1, 2-16:1) + phosphatidylglycerol (1-16:0, 2-16:1) -> 2 H+ + CMP + cardiolipin (1-16:1, 2-16:1, 3-16:0, 4-16:1)  (mitochondrial membrane)
   Genes: CRD1
   Note: model.S(1588,1246) curated (PR #222)

1630. CL synthase (1-18:0, 2-16:1, 3-16:0, 4-16:1), mitochondrial membrane (r_2560), EC 2.7.8.41
   CDP-diacylglycerol (1-18:0, 2-16:1) + phosphatidylglycerol (1-16:0, 2-16:1) -> 2 H+ + CMP + cardiolipin (1-18:0, 2-16:1, 3-16:0, 4-16:1)  (mitochondrial membrane)
   Genes: CRD1
   Note: model.S(1588,1252) curated (PR #222)

1631. CL (1-18:0, 2-16:1, 3-16:0, 4-16:1) phospholipase (1-position), mitochondrial membrane (r_2590), EC 3.5.1.-
   H2O + cardiolipin (1-18:0, 2-16:1, 3-16:0, 4-16:1) -> H+ + monolysocardiolipin (2-16:1, 3-16:0, 4-16:1) + stearate  (mitochondrial membrane)
   Genes: CLD1

1632. CL (1-18:0, 2-16:1, 3-16:0, 4-16:1) phospholipase (3-position), mitochondrial membrane (r_2608), EC 3.5.1.-
   H2O + cardiolipin (1-18:0, 2-16:1, 3-16:0, 4-16:1) -> H+ + palmitate + monolysocardiolipin (1-18:0, 2-16:1, 4-16:1)  (mitochondrial membrane)
   Genes: CLD1

1633. CL synthase (1-18:1, 2-16:1, 3-16:0, 4-16:1), mitochondrial membrane (r_2566), EC 2.7.8.41
   CDP-diacylglycerol (1-18:1, 2-16:1) + phosphatidylglycerol (1-16:0, 2-16:1) -> 2 H+ + CMP + cardiolipin (1-18:1, 2-16:1, 3-16:0, 4-16:1)  (mitochondrial membrane)
   Genes: CRD1
   Note: model.S(1588,1258) curated (PR #222)

1634. CL synthase (1-16:0, 2-18:1, 3-16:0, 4-16:1), mitochondrial membrane (r_2572), EC 2.7.8.41
   CDP-diacylglycerol (1-16:0, 2-18:1) + phosphatidylglycerol (1-16:0, 2-16:1) -> 2 H+ + CMP + cardiolipin (1-16:0, 2-18:1, 3-16:0, 4-16:1)  (mitochondrial membrane)
   Genes: CRD1
   Note: model.S(1588,1264) curated (PR #222)

1635. CL (1-16:0, 2-18:1, 3-16:0, 4-16:1) phospholipase (1-position), mitochondrial membrane (r_2596), EC 3.5.1.-
   H2O + cardiolipin (1-16:0, 2-18:1, 3-16:0, 4-16:1) -> H+ + palmitate + monolysocardiolipin (2-18:1, 3-16:0, 4-16:1)  (mitochondrial membrane)
   Genes: CLD1

1636. CL (1-16:0, 2-18:1, 3-16:0, 4-16:1) phospholipase (3-position), mitochondrial membrane (r_2614), EC 3.5.1.-
   H2O + cardiolipin (1-16:0, 2-18:1, 3-16:0, 4-16:1) -> H+ + palmitate + monolysocardiolipin (1-16:0, 2-18:1, 4-16:1)  (mitochondrial membrane)
   Genes: CLD1

1637. CL synthase (1-16:1, 2-18:1, 3-16:0, 4-16:1), mitochondrial membrane (r_2578), EC 2.7.8.41
   CDP-diacylglycerol (1-16:1, 2-18:1) + phosphatidylglycerol (1-16:0, 2-16:1) -> 2 H+ + CMP + cardiolipin (1-16:1, 2-18:1, 3-16:0, 4-16:1)  (mitochondrial membrane)
   Genes: CRD1
   Note: model.S(1588,1270) curated (PR #222)

1638. PG phospholipase C (1-16:0, 2-16:1), mitochondrial membrane (r_3098), EC 3.1.4.-
   H2O + phosphatidylglycerol (1-16:0, 2-16:1) -> 2 H+ + glycerol 3-phosphate + diglyceride (1-16:0, 2-16:1)  (mitochondrial membrane)
   Genes: PGC1
   Note: model.S(1588,1772) curated (PR #222)

1639. phosphatidylglycerolphosphate synthase (1-16:1, 2-16:1), mitochondrial membrane (r_2537), EC 2.7.8.5
   CDP-diacylglycerol (1-16:1, 2-16:1) + glycerol 3-phosphate -> CMP + 3-(3-sn-phosphatidyl)-sn-glycerol 1-phosphate (1-16:1, 2-16:1)  (mitochondrial membrane)
   Genes: PGS1
   Note: model.S(1588,1229) curated (PR #222)

1640. PGP phosphatase (1-16:1, 2-16:1), mitochondrial membrane (r_2543), EC 3.1.3.27
   3-(3-sn-phosphatidyl)-sn-glycerol 1-phosphate (1-16:1, 2-16:1) + H2O -> 2 H+ + phosphate + phosphatidylglycerol (1-16:1, 2-16:1)  (mitochondrial membrane)
   Genes: GEP4
   Note: model.S(1588,1235) curated (PR #222)

1641. CL synthase (1-16:0, 2-16:1, 3-16:1, 4-16:1), mitochondrial membrane (r_2549), EC 2.7.8.41
   CDP-diacylglycerol (1-16:0, 2-16:1) + phosphatidylglycerol (1-16:1, 2-16:1) -> 2 H+ + CMP + cardiolipin (1-16:0, 2-16:1, 3-16:1, 4-16:1)  (mitochondrial membrane)
   Genes: CRD1
   Note: model.S(1588,1241) curated (PR #222)

1642. CL synthase (1-16:1, 2-16:1, 3-16:1, 4-16:1), mitochondrial membrane (r_2555), EC 2.7.8.41
   CDP-diacylglycerol (1-16:1, 2-16:1) + phosphatidylglycerol (1-16:1, 2-16:1) -> 2 H+ + CMP + cardiolipin (1-16:1, 2-16:1, 3-16:1, 4-16:1)  (mitochondrial membrane)
   Genes: CRD1
   Note: model.S(1588,1247) curated (PR #222)

1643. CL synthase (1-18:0, 2-16:1, 3-16:1, 4-16:1), mitochondrial membrane (r_2561), EC 2.7.8.41
   CDP-diacylglycerol (1-18:0, 2-16:1) + phosphatidylglycerol (1-16:1, 2-16:1) -> 2 H+ + CMP + cardiolipin (1-18:0, 2-16:1, 3-16:1, 4-16:1)  (mitochondrial membrane)
   Genes: CRD1
   Note: model.S(1588,1253) curated (PR #222)

1644. CL synthase (1-18:1, 2-16:1, 3-16:1, 4-16:1), mitochondrial membrane (r_2567), EC 2.7.8.41
   CDP-diacylglycerol (1-18:1, 2-16:1) + phosphatidylglycerol (1-16:1, 2-16:1) -> 2 H+ + CMP + cardiolipin (1-18:1, 2-16:1, 3-16:1, 4-16:1)  (mitochondrial membrane)
   Genes: CRD1
   Note: model.S(1588,1259) curated (PR #222)

1645. CL synthase (1-16:0, 2-18:1, 3-16:1, 4-16:1), mitochondrial membrane (r_2573), EC 2.7.8.41
   CDP-diacylglycerol (1-16:0, 2-18:1) + phosphatidylglycerol (1-16:1, 2-16:1) -> 2 H+ + CMP + cardiolipin (1-16:0, 2-18:1, 3-16:1, 4-16:1)  (mitochondrial membrane)
   Genes: CRD1
   Note: model.S(1588,1265) curated (PR #222)

1646. CL synthase (1-16:1, 2-18:1, 3-16:1, 4-16:1), mitochondrial membrane (r_2579), EC 2.7.8.41
   CDP-diacylglycerol (1-16:1, 2-18:1) + phosphatidylglycerol (1-16:1, 2-16:1) -> 2 H+ + CMP + cardiolipin (1-16:1, 2-18:1, 3-16:1, 4-16:1)  (mitochondrial membrane)
   Genes: CRD1
   Note: model.S(1588,1271) curated (PR #222)

1647. PG phospholipase C (1-16:1, 2-16:1), mitochondrial membrane (r_3099), EC 3.1.4.-
   H2O + phosphatidylglycerol (1-16:1, 2-16:1) -> 2 H+ + glycerol 3-phosphate + diglyceride (1-16:1, 2-16:1)  (mitochondrial membrane)
   Genes: PGC1
   Note: model.S(1588,1773) curated (PR #222)